A KEGG organism pathway
Organism: Rhodopseudomonas sp. P2A-2r (Prokaryotes > Bacteria > Alphaproteobacteria > Rhodopseudomonas)
The steps and any description are KEGG's general ones. This genome's genes are matched to them by orthology.
Only part of this genome's gene assignments is listed here.

## Reactions
* Formamide => Ammonia. Formamide + H2O <=> Formate + Ammonia (R00524, EC 3.5.1.49). Catalysed by formamidase: ONR75_11745, ONR75_23250.
* alpha-Aminopropiononitrile => Alanine. alpha-Aminopropiononitrile + 2 H2O <=> Alanine + Ammonia (R03542, EC 3.5.5.1). Catalysed by nitrilase: ONR75_14855.
* gamma-Amino-gamma-cyanobutanoate => Glutamate. gamma-Amino-gamma-cyanobutanoate + 2 H2O <=> Glutamate + Ammonia (R01887, EC 3.5.5.1). Catalysed by nitrilase: ONR75_14855.
* 3-Cyano-L-alanine => gamma-Glutamyl-beta-cyanoalanine. 3-Cyano-L-alanine + L-Glutamate <=> gamma-Glutamyl-beta-cyanoalanine + H2O (R03970, EC 2.3.2.2). Catalysed by gamma-glutamyltranspeptidase / glutathione hydrolase: ggt (ONR75_01615), ONR75_08510, ONR75_10655.
* 3-Aminopropiononitrile => gamma-Glutamyl-beta-aminopropiononitrile. 3-Aminopropiononitrile + L-Glutamate <=> gamma-Glutamyl-beta-aminopropiononitrile + H2O (R03971, EC 2.3.2.2). Catalysed by gamma-glutamyltranspeptidase / glutathione hydrolase: ggt, ONR75_08510, ONR75_10655.
* Dhurrin => (S)-4-Hydroxymandelonitrile. Dhurrin + H2O <=> (S)-4-Hydroxymandelonitrile + beta-D-Glucose (R10035, EC 3.2.1.21). Catalysed by beta-glucosidase: ONR75_16270.
* Glycine <=> L-Serine. 5,10-Methylenetetrahydrofolate + Glycine + H2O <=> Tetrahydrofolate + L-Serine (R00945, EC 2.1.2.1). Catalysed by glycine hydroxymethyltransferase: ONR75_15530.
* Prunasin => Mandelonitrile. Prunasin + H2O <=> Mandelonitrile + D-Glucose (R02558, EC 3.2.1.21). Catalysed by beta-glucosidase: ONR75_16270.
* Amygdalin => Prunasin. Prunasin + D-Glucose <=> Amygdalin + H2O (R02985, EC 3.2.1.21). Catalysed by beta-glucosidase: ONR75_16270.
* Lotaustralin => (2R)-2-Hydroxy-2-methylbutanenitrile. Lotaustralin + H2O <=> (2R)-2-Hydroxy-2-methylbutanenitrile + beta-D-Glucose (R10039, EC 3.2.1.21). Catalysed by beta-glucosidase: ONR75_16270.
* Linamarin => Acetone cyanohydrin. Linamarin + H2O <=> Acetone cyanohydrin + beta-D-Glucose (R10040, EC 3.2.1.21). Catalysed by beta-glucosidase: ONR75_16270.

Name of this pathway: Cyanoamino acid metabolism - Rhodopseudomonas sp. P2A-2r
KEGG pathway rhor00460
Class: Metabolism > Metabolism of other amino acids
